# De Novo Triacylglycerol Biosynthesis TG(20:3(5Z,8Z,11Z)/20:2(11Z,14Z)/20:4(8Z,11Z,14Z,17Z)) (SMP0160468)

Organism: Bos taurus
Category: Metabolite Pathway / Metabolic
Propagated by homology from SMP0034892

## Description
A triglyceride (TG, triacylglycerol, TAG, or triacylglyceride) is an ester derived from glycerol and three fatty acids. Triglycerides are the main constituents of body fat in humans and other animals, as well as vegetable fat. They are also present in the blood to enable the bidirectional transference of adipose fat and blood glucose from the liver, and are a major component of human skin oils. (Wikipedia) De novo biosynthesis of triglycerides is also known as the phosphatidic acid pathway, and it is mainly associated with the liver and adipose tissue. All membrane-localized enzymes are coloured dark green in the image. First, dihydroxyacetone phosphate (or glycerone phosphate) from glycolysis is used by the cytosolic enzyme glycerol-3-phosphate dehydrogenase [NAD(+)] to synthesize sn-glycerol 3-phosphate. Second, the mitochondrial outer membrane enzyme glycerol-3-phosphate acyltransferase esterifies an acyl-group to the sn-1 position of sn-glycerol 3-phosphate to form 1-acyl-sn-glycerol 3-phosphate (lysophosphatidic acid or LPA). The next three steps are localized to the endoplasmic reticulum membrane. The enzyme 1-acyl-sn-glycerol-3-phosphate acyltransferase converts LPA into phosphatidic acid (1,2-diacyl-sn-glycerol 3-phosphate) by esterifying an acyl-group to the sn-2 position of the glycerol backbone. Next, magnesium-dependent phosphatidate phosphatase catalyzes the conversion of phosphatidic acid into diacylglycerol. Last, the enzyme diacylglycerol O-acyltransferase synthesizes triacylglycerol from diacylglycerol and a fatty acyl-CoA.

## Proteins
Glycerol-3-phosphate dehydrogenase [NAD(+)], cytoplasmic (GPD1, Q5EA88)

## Metabolites
Coenzyme A; DG(20:3(5Z,8Z,11Z)/20:2(11Z,14Z)/0:0); Dihydroxyacetone phosphate; Eicosadienoyl-CoA; Eicosatetraenoyl-CoA; Glycerol 3-phosphate; Hydrogen Ion; LysoPA(20:3(5Z,8Z,11Z)/0:0); Meadoyl-CoA; NAD; NADH; PA(20:3(5Z,8Z,11Z)/20:2(11Z,14Z)); Phosphate; TG(20:3(5Z,8Z,11Z)/20:2(11Z,14Z)/20:4(8Z,11Z,14Z,17Z)); Water

## Reactions among these elements
1. Dihydroxyacetone phosphate + NADH => Glycerol 3-phosphate + NAD; catalysed by Glycerol-3-phosphate dehydrogenase [NAD(+)], cytoplasmic (GPD1)
2. Meadoyl-CoA + Glycerol 3-phosphate => Coenzyme A + LysoPA(20:3(5Z,8Z,11Z)/0:0); catalysed by Glycerol-3-phosphate acyltransferase (GNPAT)
3. LysoPA(20:3(5Z,8Z,11Z)/0:0) + Eicosadienoyl-CoA => Coenzyme A + PA(20:3(5Z,8Z,11Z)/20:2(11Z,14Z)); catalysed by 1-Acyl-sn-glycerol-3-phosphate acyltransferase
4. PA(20:3(5Z,8Z,11Z)/20:2(11Z,14Z)) + Water => DG(20:3(5Z,8Z,11Z)/20:2(11Z,14Z)/0:0) + Phosphate; catalysed by Phosphatidate phosphatase
5. DG(20:3(5Z,8Z,11Z)/20:2(11Z,14Z)/0:0) + Eicosatetraenoyl-CoA => TG(20:3(5Z,8Z,11Z)/20:2(11Z,14Z)/20:4(8Z,11Z,14Z,17Z)) + Coenzyme A; catalysed by Diacylglycerol O-acyltransferase

## References
PMID 16305752, PMID 16276094, PMID 11860120, PMID 19393038, PMID 11827942, PMID 12077321